Drug metabolism in Bifidobacterium longum longum BBMN68
Subsystem of AGORA2 Bifidobacterium longum longum BBMN68, a genome-scale metabolic model of Bifidobacterium longum longum BBMN68, version 2.01. It holds 4 reactions and 2 genes.

1. Chloramphenicol Microbiota nitroreduction
   Chloramphenicol + proton + Nicotinamide adenine dinucleotide phosphate - reduced <-> Water + Nicotinamide adenine dinucleotide phosphate + Nitrosochloramphenicol  (cytosol)
   Genes: 890402.3.92.peg

2. Clonazepam Microbiota nitroreduction
   Clonazepam + 3 proton + 3 Nicotinamide adenine dinucleotide phosphate - reduced <-> 7-Aminoclonazepam + 2 Water + 3 Nicotinamide adenine dinucleotide phosphate  (cytosol)
   Genes: 890402.3.92.peg

3. Cytosine Deaminase (5-Fluorocytosine)
   5-Fluorocytosine + Water + proton -> 5-Fluorouracil + Ammonium  (cytosol)
   Genes: 890402.3.54.peg

4. Nitrazepam Microbiota nitroreduction
   3 proton + 3 Nicotinamide adenine dinucleotide phosphate - reduced + Nitrazepam, Benzalin, Neozepam <-> 7-Amino Nitrozepam + 2 Water + 3 Nicotinamide adenine dinucleotide phosphate  (cytosol)
   Genes: 890402.3.92.peg

Genes: 890402.3.92.peg, 890402.3.54.peg